KBase model GCF_000191045.1: Exchange and demand reactions
Organism: Desulfurobacterium thermolithotrophum DSM 11699
55 reactions.

Boundary reactions, extracellular space, leaves the system: CO2; Gly-Gln; Vitamin B12r; Gly-Tyr; Gly-Phe; Menaquinone 8; ala-L-asp-L; Gly-Leu; Gly-Cys; ala-L-glu-L; Hg2+; gly-glu-L; met-L-ala-L; L-Lactate; ocdca; 2-Demethylmenaquinol 8; Ala-His; Palmitate; Gly-Met; Cys-Gly; ala-L-Thr-L; Menaquinol 8; Ala-Gln; Cd2+; Cbl; L-alanylglycine; Myristic acid; Ala-Leu; gly-pro-L; L-Glutamate; gly-asp-L; gly-asn-L; Vitamin B12; Pb; 2-Demethylmenaquinone 8.

Boundary reactions, extracellular space, both ways: Fe2+; Co2+; Zn2+; Mg; Mn2+; Cl-; fe3; D-Glucose; NH3; Na+; Phosphate; Ca2+; K+; O2; H+; H2O; Cu2+; Sulfate.

Boundary reactions, cytosol, leaves the system: S-Adenosyl-4-methylthio-2-oxobutanoate; Biomass.